Phenylalanine, tyrosine and tryptophan biosynthesis in an organism or community that the file does not name
Subsystem of TBepi2754_SEED_model (joshamilton/Hamilton_acI_2017), a genome-scale metabolic model of an organism or community that the file does not name. It holds 16 reactions and 15 genes.
The model file names no subsystems; reactions are grouped by the subsystem or pathway that their identifiers have in BiGG, VMH, KEGG or MetaCyc, so a group may be only a fragment of its pathway.

reaction | equation | compartment | EC | gene rule | PMID
Phosphoenolpyruvate:D-erythrose-4-phosphate | D-Erythrose4-phosphate + H2O + Phosphoenolpyruvate -> DAHP + H+ + Phosphate | cytosol_0 | 2.5.1.54 | unknown genes and TBepi2754_CDS_2420 | -
2-Dehydro-3-deoxy-D-arabino-heptonate 7-phosphate phosphate-lyase | DAHP -> H+ + 5-Dehydroquinate + Phosphate | cytosol_0 | 4.6.1.3 | TBepi2754_CDS_1513 | -
3-Dehydroquinate hydro-lyase | 5-Dehydroquinate -> H2O + 3-Dehydroshikimate | cytosol_0 | 4.2.1.10 | TBepi2754_CDS_1512 | -
Shikimate:NADP+ 5-oxidoreductase | NADP + Shikimate <-> H+ + 3-Dehydroshikimate + NADPH | cytosol_0 | 1.1.1.25 | TBepi2754_CDS_1516 | -
L-arogenate:NAD+ oxidoreductase | Pretyrosine + NAD -> CO2 + NADH + L-Tyrosine | cytosol_0 | 1.3.1.79 | TBepi2754_CDS_1458 | -
1-(2-Carboxyphenylamino)-1-deoxy-D-ribulose-5-phosphate | H+ + 1-(2-carboxyphenylamino)-1-deoxyribulose 5-phosphate -> Indoleglycerol phosphate + H2O + CO2 | cytosol_0 | 4.1.1.48 | TBepi2754_CDS_1656 | -
(1S,2R)-1-C-(indol-3-yl)glycerol 3-phosphate | Indoleglycerol phosphate <-> Glyceraldehyde3-phosphate + indol | cytosol_0 | 4.2.1.20 | TBepi2754_CDS_1658 and TBepi2754_CDS_1657 | -
L-Serine hydro-lyase (adding indoleglycerol-phosphate) | indol + L-Serine -> L-Tryptophan + H2O | cytosol_0 | 4.2.1.20 | TBepi2754_CDS_1658 and TBepi2754_CDS_1657 | -
L-arogenate:NAD+ oxidoreductase | NADP + Pretyrosine -> CO2 + L-Tyrosine + NADPH | cytosol_0 | 1.3.1.79 | TBepi2754_CDS_1458 | -
Phosphoenolpyruvate:3-phosphoshikimate | 3-phosphoshikimate + Phosphoenolpyruvate <-> 5-O--1-Carboxyvinyl-3-phosphoshikimate + H+ + Phosphate | cytosol_0 | 2.5.1.19 | TBepi2754_CDS_2039 | -
5-O-(1-Carboxyvinyl)-3-phosphoshikimate phosphate-lyase | 5-O--1-Carboxyvinyl-3-phosphoshikimate -> H+ + Phosphate + Chorismate | cytosol_0 | 4.2.3.5 | TBepi2754_CDS_1515 | -
Chorismate pyruvate-lyase (amino-accepting) | NH3 + Chorismate -> H+ + Pyruvate + H2O + Anthranilate | cytosol_0 | 4.1.3.27 | TBepi2754_CDS_1751 and TBepi2754_CDS_1655 | -
N-(5-Phospho-D-ribosyl)anthranilate:pyrophosphate | Anthranilate + PRPP -> N-5-phosphoribosyl-anthranilate + PPi | cytosol_0 | 2.4.2.18 | TBepi2754_CDS_2655 | -
Chorismate pyruvate-lyase (amino-accepting) | L-Glutamine + Chorismate -> H+ + Pyruvate + L-Glutamate + Anthranilate | cytosol_0 | 4.1.3.27 | TBepi2754_CDS_1751 and TBepi2754_CDS_1655 | -
Chorismate pyruvatemutase | Chorismate -> Prephenate | cytosol_0 | 5.4.99.5 | TBepi2754_CDS_1457 | -
Prephenate hydro-lyase (decarboxylating) | Prephenate + H+ -> H2O + CO2 + Phenylpyruvate | cytosol_0 | 4.2.1.91 | TBepi2754_CDS_1754 | -